Alternate Carbon and Nitrogen source, D Amino acids Metabolism in an organism or community that the file does not name
Subsystem of SRR9220388.asm1 (Gibbons-Lab/2021_microbiome_course_data), a genome-scale metabolic model of an organism or community that the file does not name. It holds 9 reactions and 2 genes.
The model file names no subsystems; reactions are grouped by the subsystem or pathway that their identifiers have in BiGG, VMH, KEGG or MetaCyc, so a group may be only a fragment of its pathway.

- FAD + H2O + D Valine + 2 H+ → 3-Methyl-2-oxobutanoate + FADH2 + Ammonium in the cytosol. D Amino acid dehydrogenase  val D, encoded by k141_2541_4.
- D-Arginine + FAD + H2O → 2-Oxoarginine + FADH2 + Ammonium in the cytosol. D Amino acid dehydrogenase  arg D, encoded by k141_2541_4.
- FAD + H2O + D-Ornithine → 5-Amino-2-oxopentanoate + FADH2 + Ammonium in the cytosol. D Amino acid dehydrogenase  orn D, encoded by k141_2541_4.
- FAD + D-Proline → 1-Pyrroline-2-carboxylate + FADH2 in the cytosol. D Amino acid dehydrogenase  pro D, encoded by k141_2541_4.
- 1-Pyrroline-2-carboxylate + 2 H+ + NADPH → NADP+ + L-Proline in the cytosol. Delta1 piperideine 2 carboxylate reductase, no gene assigned.
- FAD + H2O + D-Serine → FADH2 + Hydroxypyruvate + Ammonium in the cytosol. D Amino acid dehydrogenase  ser D, encoded by k141_2541_4.
- L-Cysteine ⇌ D-Cysteine in the cytosol. Cysteine racemase, encoded by k141_2234_87.
- L-Methionine ⇌ D-Methionine in the cytosol. Methionine racemase, encoded by k141_2234_87.
- FAD + H2O + D-Methionine → 2-keto-4-methylthiobutyrate + FADH2 + Ammonium in the cytosol. D Amino acid dehydrogenase  D met, encoded by k141_2541_4.

Genes: k141_2541_4, k141_2234_87